# Novobiocin biosynthesis - Mycobacterium tuberculosis H37Ra
KEGG pathway mra00401
Organism: Mycobacterium tuberculosis H37Ra (Prokaryotes > Bacteria > Actinomycetota > Mycobacterium)
The steps and any description are KEGG's general ones. This genome's genes are matched to them by orthology.
Class: Metabolism > Biosynthesis of other secondary metabolites

Reactions:
* L-Tyrosine <=> 3-(4-Hydroxyphenyl)pyruvate. L-Tyrosine + 2-Oxoglutarate <=> 3-(4-Hydroxyphenyl)pyruvate + L-Glutamate (R00734, EC 2.6.1.9). Catalysed by histidinol-phosphate aminotransferase: hisC1 (MRA_1610), cobC (MRA_2250), hisC2 (MRA_3812).
* Prephenate => 3-(4-Hydroxyphenyl)pyruvate. Prephenate + NAD+ <=> 3-(4-Hydroxyphenyl)pyruvate + CO2 + NADH + H+ (R01728, EC 1.3.1.12). Catalysed by prephenate dehydrogenase: tyrA (MRA_3792).
